Pathway: Degradation of aromatic compounds - Rubinisphaera brasiliensis
KEGG pathway pbs01220
Organism: Rubinisphaera brasiliensis (Prokaryotes > Bacteria > Planctomycetota > Rubinisphaera)
Projected from a reference pathway through KEGG orthologs, so not all of it need apply to this organism.
Class: Pathway map

Microorganisms are known to be capable of degrading diverse chemical substances including man-made chemicals in the environment that are mostly aromatic compounds. This diagram illustrates combination patterns of reaction modules for biodegradation of aromatic compounds, consisting of three main types of ring dihydroxylation modules, followed by meta- or ortho-cleavage modules, together with an optional preprocessing module for converting methyl group to carboxyl group on the aromatic ring.

## Reactions
2-Hydroxymuconate <=> gamma-Oxalocrotonate (R03966, EC 5.3.2.6). Catalysed by 4-oxalocrotonate tautomerase: Plabr_3853.
2-Hydroxy-5-methyl-cis,cis-muconate <=> 2-Oxo-5-methyl-cis-muconate (R05389, EC 5.3.2.6). Catalysed by 4-oxalocrotonate tautomerase: Plabr_3853.
3,4-Dihydroxybenzoate => 3-Carboxy-cis,cis-muconate. 3,4-Dihydroxybenzoate + Oxygen <=> 3-Carboxy-cis,cis-muconate (R01631, EC 1.13.11.3). Catalysed by protocatechuate 3,4-dioxygenase, beta subunit: Plabr_3809.
Phenol => 4-Hydroxybenzoate. 4-Hydroxybenzoate <=> Phenol + CO2 (R01238, EC 4.1.1.61). Catalysed by flavin prenyltransferase: Plabr_2845.
epsilon-Caprolactone => 6-Hydroxyhexanoic acid. epsilon-Caprolactone + H2O <=> 6-Hydroxyhexanoic acid (R03751, EC 3.1.1.17). Catalysed by gluconolactonase: Plabr_0073, Plabr_2378.
